A KEGG organism pathway
Organism: Actinoalloteichus hoggarensis (Prokaryotes > Bacteria > Actinomycetota > Actinoalloteichus)
Genes are placed on KEGG's reference pathway by orthology. The organism may not use every step.

[Reaction sequence 1]
(1) Pyruvate => (S)-2-Acetolactate. (S)-2-Acetolactate + CO2 <=> 2 Pyruvate (R00226, EC 2.2.1.6). Catalysed by acetolactate synthase I/II/III large subunit: ilvB1 (AHOG_23840); acetolactate synthase I/III small subunit: ilvH (AHOG_23835).
(2) (S)-2-Acetolactate <=> 3-Hydroxy-3-methyl-2-oxobutanoic acid (R05071, EC 1.1.1.86). Catalysed by ketol-acid reductoisomerase: ilvC (AHOG_23830).
(3) 3-Hydroxy-3-methyl-2-oxobutanoic acid => (R)-2,3-Dihydroxy-3-methylbutanoate. (R)-2,3-Dihydroxy-3-methylbutanoate + NADP+ <=> 3-Hydroxy-3-methyl-2-oxobutanoic acid + NADPH + H+ (R04440, EC 1.1.1.86). Catalysed by ketol-acid reductoisomerase: ilvC.
Alternative to steps 2-3: (S)-2-Acetolactate => (R)-2,3-Dihydroxy-3-methylbutanoate. (R)-2,3-Dihydroxy-3-methylbutanoate + NADP+ <=> (S)-2-Acetolactate + NADPH + H+ (R04439, EC 1.1.1.86). Catalysed by ketol-acid reductoisomerase: ilvC.
(4) (R)-2,3-Dihydroxy-3-methylbutanoate => 3-Methyl-2-oxobutanoic acid. (R)-2,3-Dihydroxy-3-methylbutanoate <=> 3-Methyl-2-oxobutanoic acid + H2O (R04441, EC 4.2.1.9). Catalysed by dihydroxy-acid dehydratase: ilvD (AHOG_23850).
(5) 3-Methyl-2-oxobutanoic acid <=> L-Valine. L-Valine + 2-Oxoglutarate <=> 3-Methyl-2-oxobutanoic acid + L-Glutamate (R01214, EC 2.6.1.42). Catalysed by branched-chain amino acid aminotransferase: ilvE (AHOG_22975).
(6) New starting compound: 2-Oxobutanoate => (S)-2-Aceto-2-hydroxybutanoate. Pyruvate + 2-Oxobutanoate <=> (S)-2-Aceto-2-hydroxybutanoate + CO2 (R08648, EC 2.2.1.6). Catalysed by acetolactate synthase I/II/III large subunit: ilvB1; acetolactate synthase I/III small subunit: ilvH.
(7) (S)-2-Aceto-2-hydroxybutanoate <=> (R)-3-Hydroxy-3-methyl-2-oxopentanoate (R05069, EC 1.1.1.86). Catalysed by ketol-acid reductoisomerase: ilvC.
(8) (R)-3-Hydroxy-3-methyl-2-oxopentanoate => (R)-2,3-Dihydroxy-3-methylpentanoate. (R)-2,3-Dihydroxy-3-methylpentanoate + NADP+ <=> (R)-3-Hydroxy-3-methyl-2-oxopentanoate + NADPH + H+ (R05068, EC 1.1.1.86). Catalysed by ketol-acid reductoisomerase: ilvC.
(9) (R)-2,3-Dihydroxy-3-methylpentanoate => (S)-3-Methyl-2-oxopentanoic acid. (R)-2,3-Dihydroxy-3-methylpentanoate <=> (S)-3-Methyl-2-oxopentanoic acid + H2O (R05070, EC 4.2.1.9). Catalysed by dihydroxy-acid dehydratase: ilvD.
(10) (S)-3-Methyl-2-oxopentanoic acid <=> L-Isoleucine. L-Isoleucine + 2-Oxoglutarate <=> (S)-3-Methyl-2-oxopentanoic acid + L-Glutamate (R02199, EC 2.6.1.42). Catalysed by branched-chain amino acid aminotransferase: ilvE.

[Reaction sequence 2]
(1) Oxaloacetate + Acetyl-CoA => Citrate. Citrate + CoA <=> Acetyl-CoA + H2O + Oxaloacetate (R00351, EC 2.3.3.1). Catalysed by citrate synthase: citA (AHOG_13300), citZ2 (AHOG_13305), gltA2 (AHOG_26030).
(2) Citrate => Isocitrate. Citrate <=> cis-Aconitate + H2O (R01325, EC 4.2.1.3). Catalysed by aconitate hydratase: acnA (AHOG_10815). Then: Isocitrate <=> cis-Aconitate + H2O (R01900, EC 4.2.1.3). Catalysed by aconitate hydratase: acnA. Alternatively: Citrate <=> Isocitrate (R01324, EC 4.2.1.3). Catalysed by aconitate hydratase: acnA.
(3) Isocitrate => 2-Oxoglutarate. Isocitrate + NADP+ <=> Oxalosuccinate + NADPH + H+ (R01899, EC 1.1.1.42). Catalysed by isocitrate dehydrogenase: icd (AHOG_25420). Then: Oxalosuccinate <=> 2-Oxoglutarate + CO2 (R00268, EC 1.1.1.42). Catalysed by isocitrate dehydrogenase: icd. Alternatively: Isocitrate + NADP+ <=> 2-Oxoglutarate + CO2 + NADPH + H+ (R00267, EC 1.1.1.42). Catalysed by isocitrate dehydrogenase: icd.

[Reaction sequence 3]
(1) L-Glutamate => N-Acetyl-L-glutamate. Acetyl-CoA + L-Glutamate <=> CoA + N-Acetyl-L-glutamate (R00259, EC 2.3.1.1). Catalysed by amino-acid N-acetyltransferase: argA (AHOG_08895); glutamate N-acetyltransferase / amino-acid N-acetyltransferase: argJ (AHOG_19085); N-acetylglutamate synthase: AHOG_04260.
(2) N-Acetyl-L-glutamate => N-Acetyl-L-glutamate 5-phosphate. ATP + N-Acetyl-L-glutamate <=> ADP + N-Acetyl-L-glutamate 5-phosphate (R02649, EC 2.7.2.8). Catalysed by acetylglutamate kinase: argB (AHOG_19080).
(3) N-Acetyl-L-glutamate 5-phosphate => N-Acetyl-L-glutamate 5-semialdehyde. N-Acetyl-L-glutamate 5-semialdehyde + Orthophosphate + NADP+ <=> N-Acetyl-L-glutamate 5-phosphate + NADPH + H+ (R03443, EC 1.2.1.38). Catalysed by N-acetyl-gamma-glutamyl-phosphate reductase: argC (AHOG_19090).
(4) N-Acetyl-L-glutamate 5-semialdehyde => N-Acetylornithine. N-Acetylornithine + 2-Oxoglutarate <=> N-Acetyl-L-glutamate 5-semialdehyde + L-Glutamate (R02283, EC 2.6.1.11). Catalysed by acetylornithine/N-succinyldiaminopimelate aminotransferase: argD (AHOG_19075).
(5) N-Acetylornithine => L-Ornithine. N-Acetylornithine + L-Glutamate <=> L-Ornithine + N-Acetyl-L-glutamate (R02282, EC 2.3.1.35). Catalysed by glutamate N-acetyltransferase / amino-acid N-acetyltransferase: argJ.

[Reaction sequence 4]
(1) 3-Methyl-2-oxobutanoic acid + Acetyl-CoA => alpha-Isopropylmalate. alpha-Isopropylmalate + CoA <=> Acetyl-CoA + 3-Methyl-2-oxobutanoic acid + H2O (R01213, EC 2.3.3.13). Catalysed by 2-isopropylmalate synthase: leuA1 (AHOG_01040), leuA2 (AHOG_23800).
(2) alpha-Isopropylmalate => (2R,3S)-3-Isopropylmalate. alpha-Isopropylmalate <=> 2-Isopropylmaleate + H2O (R03968, EC 4.2.1.33). Catalysed by 3-isopropylmalate/(R)-2-methylmalate dehydratase large subunit: leuC (AHOG_23745); 3-isopropylmalate/(R)-2-methylmalate dehydratase small subunit: leuD (AHOG_23740). Then: (2R,3S)-3-Isopropylmalate <=> 2-Isopropylmaleate + H2O (R04001, EC 4.2.1.33). Catalysed by 3-isopropylmalate/(R)-2-methylmalate dehydratase large subunit: leuC; 3-isopropylmalate/(R)-2-methylmalate dehydratase small subunit: leuD.
(3) (2R,3S)-3-Isopropylmalate => 4-Methyl-2-oxopentanoate. (2R,3S)-3-Isopropylmalate + NAD+ <=> (2S)-2-Isopropyl-3-oxosuccinate + NADH + H+ (R04426, EC 1.1.1.85). Catalysed by 3-isopropylmalate dehydrogenase: leuB1 (AHOG_15665), leuB2 (AHOG_23805). Then: 4-Methyl-2-oxopentanoate + CO2 <=> (2S)-2-Isopropyl-3-oxosuccinate (R01652). Non-enzymatic.

[Reaction sequence 5]
(1) L-Aspartate => 4-Phospho-L-aspartate. ATP + L-Aspartate <=> ADP + 4-Phospho-L-aspartate (R00480, EC 2.7.2.4). Catalysed by aspartate kinase: ask (AHOG_01060).
(2) 4-Phospho-L-aspartate => L-Aspartate 4-semialdehyde. L-Aspartate 4-semialdehyde + Orthophosphate + NADP+ <=> 4-Phospho-L-aspartate + NADPH + H+ (R02291, EC 1.2.1.11). Catalysed by aspartate-semialdehyde dehydrogenase: asd (AHOG_01065).
(3) L-Aspartate 4-semialdehyde => L-2,4-Diaminobutanoate. L-Glutamate + L-Aspartate 4-semialdehyde <=> 2-Oxoglutarate + L-2,4-Diaminobutanoate (R06977, EC 2.6.1.76). Catalysed by diaminobutyrate-2-oxoglutarate transaminase: ectB (AHOG_01790).
(4) L-2,4-Diaminobutanoate => N(gamma)-Acetyldiaminobutyrate. L-2,4-Diaminobutanoate + Acetyl-CoA <=> N(gamma)-Acetyldiaminobutyrate + CoA (R06978, EC 2.3.1.178). Catalysed by L-2,4-diaminobutyric acid acetyltransferase: ectA (AHOG_01785).
(5) N(gamma)-Acetyldiaminobutyrate => Ectoine. N(gamma)-Acetyldiaminobutyrate <=> H2O + Ectoine (R06979, EC 4.2.1.108). Catalysed by L-ectoine synthase: ectC1 (AHOG_01795), ectC2 (AHOG_06640).

[Reaction sequence 6 (genes listed for only part of it)]
(1) Pyruvate => (R)-2-Methylmalate. Reaction R07399. No gene is listed for this step.
(2) (R)-2-Methylmalate => 2-Methylmaleate. (R)-2-Methylmalate <=> 2-Methylmaleate + H2O (R03896, EC 4.2.1.35). Catalysed by 3-isopropylmalate/(R)-2-methylmalate dehydratase large subunit: leuC; 3-isopropylmalate/(R)-2-methylmalate dehydratase small subunit: leuD.
(3) 2-Methylmaleate => D-erythro-3-Methylmalate. 2-Methylmaleate + H2O <=> D-erythro-3-Methylmalate (R03898, EC 4.2.1.35). Catalysed by 3-isopropylmalate/(R)-2-methylmalate dehydratase large subunit: leuC; 3-isopropylmalate/(R)-2-methylmalate dehydratase small subunit: leuD.
(4) D-erythro-3-Methylmalate => 2-Oxobutanoate. 2-Oxobutanoate + CO2 + NADH + H+ <=> D-erythro-3-Methylmalate + NAD+ (R00994, EC 1.1.1.85). Catalysed by 3-isopropylmalate dehydrogenase: leuB1, leuB2.

[Further reactions]
Links 2-Oxoglutarate + L-Phenylalanine and L-Glutamate + Phenylpyruvate. L-Phenylalanine + 2-Oxoglutarate <=> Phenylpyruvate + L-Glutamate (R00694, EC 2.6.1.1). Catalysed by aspartate aminotransferase: AHOG_02735.
Links 2-Oxoglutarate + L-Tyrosine and L-Glutamate + 3-(4-Hydroxyphenyl)pyruvate. L-Tyrosine + 2-Oxoglutarate <=> 3-(4-Hydroxyphenyl)pyruvate + L-Glutamate (R00734, EC 2.6.1.1). Catalysed by aspartate aminotransferase: AHOG_02735.
2-Oxoglutarate => Succinyl-CoA. 2 Reduced ferredoxin + Succinyl-CoA + CO2 + 2 H+ <=> 2 Oxidized ferredoxin + 2-Oxoglutarate + CoA (R01197, EC 1.2.7.11, 1.2.7.3). Catalysed by 2-oxoglutarate/2-oxoacid ferredoxin oxidoreductase subunit alpha: korA (AHOG_02600); 2-oxoglutarate/2-oxoacid ferredoxin oxidoreductase subunit beta: korB (AHOG_02595).
2-Oxoglutarate => Succinyl-CoA. 2-Oxoglutarate + CoA + NAD+ <=> Succinyl-CoA + CO2 + NADH + H+ (R08549, EC 1.2.1.105). Catalysed by dihydrolipoyl dehydrogenase: lpdC (AHOG_05855), lpd (AHOG_23000); multifunctional 2-oxoglutarate metabolism enzyme: kgd (AHOG_24145).
2-Oxoadipate => Glutaryl-CoA. 2-Oxoadipate + CoA + NAD+ <=> Glutaryl-CoA + CO2 + NADH + H+ (R01933, EC 1.2.1.-). Catalysed by dihydrolipoyl dehydrogenase: lpdC, lpd.
2-Oxoadipate <=> L-2-Aminoadipate. L-2-Aminoadipate + 2-Oxoglutarate <=> 2-Oxoadipate + L-Glutamate (R01939, EC 2.6.1.39). Catalysed by 2-aminoadipate transaminase: lysN2 (AHOG_27960).
Pyruvate => Acetyl-CoA. Pyruvate + CoA + NAD+ <=> Acetyl-CoA + CO2 + NADH + H+ (R00209, EC 1.2.1.104). Catalysed by pyruvate dehydrogenase E1 component subunit alpha: acoA (AHOG_11250); pyruvate dehydrogenase E1 component subunit beta: bfmBAB (AHOG_11245); pyruvate dehydrogenase E1 component: aceE (AHOG_23280); dihydrolipoyl dehydrogenase: lpdC, lpd; pyruvate dehydrogenase E2 component (dihydrolipoyllysine-residue acetyltransferase): pdhC1 (AHOG_11240), dlaT (AHOG_23005).
Pyruvate => Acetyl-CoA. 2 Reduced ferredoxin + Acetyl-CoA + CO2 + 2 H+ <=> 2 Oxidized ferredoxin + Pyruvate + CoA (R01196, EC 1.2.7.11). Catalysed by 2-oxoglutarate/2-oxoacid ferredoxin oxidoreductase subunit alpha: korA; 2-oxoglutarate/2-oxoacid ferredoxin oxidoreductase subunit beta: korB.
3-Methyl-2-oxobutanoic acid => 2-Methylpropanoyl-CoA. 3-Methyl-2-oxobutanoic acid + CoA + NAD+ <=> 2-Methylpropanoyl-CoA + CO2 + NADH + H+ (R01210, EC 1.2.1.25). Catalysed by 2-oxoisovalerate dehydrogenase E1 component subunit alpha: bkdA (AHOG_27595); 2-oxoisovalerate dehydrogenase E1 component subunit beta: bkdB (AHOG_27600); dihydrolipoyl dehydrogenase: lpdC, lpd; 2-oxoisovalerate dehydrogenase E2 component (dihydrolipoyl transacylase): pdhC2 (AHOG_27605); 2-oxoisovalerate dehydrogenase E1 component: pdhB (AHOG_18860).
2-Oxobutanoate <=> (S)-2-Aminobutanoate. (S)-2-Aminobutanoate + 2-Oxoglutarate <=> 2-Oxobutanoate + L-Glutamate (R10991, EC 2.6.1.42). Catalysed by branched-chain amino acid aminotransferase: ilvE.
(S)-3-Methyl-2-oxopentanoic acid => (S)-2-Methylbutanoyl-CoA. (S)-3-Methyl-2-oxopentanoic acid + CoA + NAD+ <=> (S)-2-Methylbutanoyl-CoA + CO2 + NADH + H+ (R03171, EC 1.2.1.25). Catalysed by 2-oxoisovalerate dehydrogenase E1 component subunit alpha: bkdA; 2-oxoisovalerate dehydrogenase E1 component subunit beta: bkdB; dihydrolipoyl dehydrogenase: lpdC, lpd; 2-oxoisovalerate dehydrogenase E2 component (dihydrolipoyl transacylase): pdhC2; 2-oxoisovalerate dehydrogenase E1 component: pdhB.
Oxaloacetate <=> L-Aspartate. L-Aspartate + 2-Oxoglutarate <=> Oxaloacetate + L-Glutamate (R00355, EC 2.6.1.1). Catalysed by aspartate aminotransferase: AHOG_02735.
alpha-Isopropylmalate => (2R,3S)-3-Isopropylmalate. (2R,3S)-3-Isopropylmalate <=> alpha-Isopropylmalate (R10170, EC 4.2.1.33). Catalysed by 3-isopropylmalate/(R)-2-methylmalate dehydratase large subunit: leuC; 3-isopropylmalate/(R)-2-methylmalate dehydratase small subunit: leuD.
(2R,3S)-3-Isopropylmalate => 4-Methyl-2-oxopentanoate. (2R,3S)-3-Isopropylmalate + NAD+ <=> 4-Methyl-2-oxopentanoate + CO2 + NADH + H+ (R10052, EC 1.1.1.85). Catalysed by 3-isopropylmalate dehydrogenase: leuB1, leuB2.
4-Methyl-2-oxopentanoate <=> L-Leucine. L-Leucine + 2-Oxoglutarate <=> 4-Methyl-2-oxopentanoate + L-Glutamate (R01090, EC 2.6.1.42). Catalysed by branched-chain amino acid aminotransferase: ilvE.
4-Methyl-2-oxopentanoate => 3-Methylbutanoyl-CoA. 4-Methyl-2-oxopentanoate + CoA + NAD+ <=> 3-Methylbutanoyl-CoA + CO2 + NADH + H+ (R01651, EC 1.2.1.25). Catalysed by 2-oxoisovalerate dehydrogenase E1 component subunit alpha: bkdA; 2-oxoisovalerate dehydrogenase E1 component subunit beta: bkdB; dihydrolipoyl dehydrogenase: lpdC, lpd; 2-oxoisovalerate dehydrogenase E2 component (dihydrolipoyl transacylase): pdhC2; 2-oxoisovalerate dehydrogenase E1 component: pdhB.
L-Alanine <=> Pyruvate. L-Alanine + Glyoxylate <=> Pyruvate + Glycine (R00369, EC 2.6.1.44, 2.6.1.-). Catalysed by alanine-glyoxylate transaminase / serine-glyoxylate transaminase / serine-pyruvate transaminase: AHOG_09675; 2-aminoadipate transaminase: lysN2.
2-(2'-Methylthio)ethylmalic acid <=> 3-(2'-Methylthio)ethylmalic acid (R08620, EC 4.2.1.170). Catalysed by 3-isopropylmalate/(R)-2-methylmalate dehydratase large subunit: leuC.
Links 2-Oxo-5-methylthiopentanoic acid and Homomethionine. 2-Oxo-5-methylthiopentanoic acid + L-Amino acid <=> Homomethionine + 2-Oxo acid (R08622, EC 2.6.1.-). Catalysed by branched-chain amino acid aminotransferase: ilvE.
2-(3'-Methylthio)propylmalic acid <=> 3-(3'-Methylthio)propylmalic acid (R08624, EC 4.2.1.170). Catalysed by 3-isopropylmalate/(R)-2-methylmalate dehydratase large subunit: leuC.
Links 2-Oxo-6-methylthiohexanoic acid and Dihomomethionine. 2-Oxo-6-methylthiohexanoic acid + L-Amino acid <=> Dihomomethionine + 2-Oxo acid (R08626, EC 2.6.1.-). Catalysed by branched-chain amino acid aminotransferase: ilvE.
2-(4'-Methylthio)butylmalic acid <=> 3-(4'-Methylthio)butylmalic acid (R08628, EC 4.2.1.170). Catalysed by 3-isopropylmalate/(R)-2-methylmalate dehydratase large subunit: leuC.
2-(5'-Methylthio)pentylmalic acid <=> 3-(5'-Methylthio)pentylmalic acid (R08634, EC 4.2.1.170). Catalysed by 3-isopropylmalate/(R)-2-methylmalate dehydratase large subunit: leuC.
2-(6'-Methylthio)hexylmalic acid <=> 3-(6'-Methylthio)hexylmalic acid (R08641, EC 4.2.1.170). Catalysed by 3-isopropylmalate/(R)-2-methylmalate dehydratase large subunit: leuC.
2-(7'-Methylthio)heptylmalic acid <=> 3-(7'-Methylthio)heptylmalic acid (R08645, EC 4.2.1.170). Catalysed by 3-isopropylmalate/(R)-2-methylmalate dehydratase large subunit: leuC.

Name of this pathway: 2-Oxocarboxylic acid metabolism - Actinoalloteichus hoggarensis
KEGG pathway ahg01210
Class: Pathway map

[Modules complete in this genome]
Valine/isoleucine biosynthesis, pyruvate => valine / 2-oxobutanoate => isoleucine (M00019)
Ornithine biosynthesis, glutamate => ornithine (M00028)
Ectoine biosynthesis, aspartate => ectoine (M00033)
Citrate cycle, first carbon oxidation, oxaloacetate => 2-oxoglutarate (M00010)
Citrate cycle, second carbon oxidation, 2-oxoglutarate => oxaloacetate (M00011)
Leucine biosynthesis, 2-oxoisovalerate => 2-oxoisocaproate (M00432)
Pyruvate oxidation, pyruvate => acetyl-CoA (M00307)
